A KEGG organism pathway
Organism: Escherichia coli O104:H4 2009EL-2050 (EAEC) (Prokaryotes > Bacteria > Enterobacteria > Escherichia) (part 2 of 2)
Genes are placed on KEGG's reference pathway by orthology. The organism may not use every step.

## Reaction sequence 10
3. 2-Oxo-3-hydroxy-4-phosphobutanoate <=> O-Phospho-4-hydroxy-L-threonine. O-Phospho-4-hydroxy-L-threonine + 2-Oxoglutarate <=> 2-Oxo-3-hydroxy-4-phosphobutanoate + L-Glutamate (R05085, EC 2.6.1.52). Catalysed by phosphoserine aminotransferase: O3M_16790.
4. O-Phospho-4-hydroxy-L-threonine => 2-Amino-3-oxo-4-phosphonooxybutyrate. O-Phospho-4-hydroxy-L-threonine + NAD+ <=> 2-Amino-3-oxo-4-phosphonooxybutyrate + NADH + H+ (R05681, EC 1.1.1.262). Catalysed by 4-hydroxythreonine-4-phosphate dehydrogenase: pdxA (O3M_21185).
5. 2-Amino-3-oxo-4-phosphonooxybutyrate => 3-Amino-2-oxopropyl phosphate. 2-Amino-3-oxo-4-phosphonooxybutyrate <=> 3-Amino-2-oxopropyl phosphate + CO2 (R07406, EC 1.1.1.262). Catalysed by 4-hydroxythreonine-4-phosphate dehydrogenase: pdxA.
6. 3-Amino-2-oxopropyl phosphate => Pyridoxine phosphate. 3-Amino-2-oxopropyl phosphate + 1-Deoxy-D-xylulose 5-phosphate <=> Pyridoxine phosphate + Orthophosphate + 2 H2O (R05838, EC 2.6.99.2). Catalysed by pyridoxine 5-phosphate synthase: O3M_06635.
7. Pyridoxine phosphate => Pyridoxal phosphate. Pyridoxine phosphate + Oxygen <=> Hydrogen peroxide + Pyridoxal phosphate (R00278, EC 1.4.3.5). Catalysed by pyridoxamine 5'-phosphate oxidase: O3M_12005.

## Reaction sequence 11
1. L-Glutamine => Carbamoyl phosphate. 2 ATP + L-Glutamine + HCO3- + H2O <=> 2 ADP + Orthophosphate + L-Glutamate + Carbamoyl phosphate (R00575, EC 6.3.5.5). Catalysed by carbamoyl-phosphate synthase large subunit: carB (O3M_21280); carbamoyl-phosphate synthase small subunit: O3M_21285.
2. Carbamoyl phosphate => N-Carbamoyl-L-aspartate. Carbamoyl phosphate + L-Aspartate <=> Orthophosphate + N-Carbamoyl-L-aspartate (R01397, EC 2.1.3.2). Catalysed by aspartate carbamoyltransferase catalytic subunit: pyrB (O3M_22315); aspartate carbamoyltransferase regulatory subunit: O3M_22320.
3. N-Carbamoyl-L-aspartate => (S)-Dihydroorotate. (S)-Dihydroorotate + H2O <=> N-Carbamoyl-L-aspartate (R01993, EC 3.5.2.3). Catalysed by dihydroorotase: O3M_15225.
4. (S)-Dihydroorotate => Orotate. (S)-Dihydroorotate + Quinone <=> Orotate + Hydroquinone (R01868, EC 1.3.5.2). Catalysed by dihydroorotate dehydrogenase: O3M_16590.
5. Orotate + 5-Phospho-alpha-D-ribose 1-diphosphate => Orotidine 5'-phosphate. Orotidine 5'-phosphate + Diphosphate <=> Orotate + 5-Phospho-alpha-D-ribose 1-diphosphate (R01870, EC 2.4.2.10). Catalysed by orotate phosphoribosyltransferase: pyrE (O3M_00660).
6. Orotidine 5'-phosphate => UMP. Orotidine 5'-phosphate <=> UMP + CO2 (R00965, EC 4.1.1.23). Catalysed by orotidine-5'-phosphate decarboxylase: O3M_13910.

## Reaction sequence 12
1. UMP <=> UDP. ATP + UMP <=> ADP + UDP (R00158, EC 2.7.4.22). Catalysed by uridylate kinase: pyrH (O3M_20615).
2. UDP <=> UTP. ATP + UDP <=> ADP + UTP (R00156, EC 2.7.4.6). Catalysed by nucleoside-diphosphate kinase: ndk (O3M_06870).
3. UTP => CTP. ATP + UTP + Ammonia <=> ADP + Orthophosphate + CTP (R00571, EC 6.3.4.2). Catalysed by CTP synthase: pyrG (O3M_05655). Alternatively: ATP + UTP + L-Glutamine + H2O <=> ADP + Orthophosphate + CTP + L-Glutamate (R00573, EC 6.3.4.2). Catalysed by CTP synthase: pyrG.
4. CTP <=> CDP. ATP + CDP <=> ADP + CTP (R00570, EC 2.7.4.6). Catalysed by nucleoside-diphosphate kinase: ndk.

## Reaction sequence 13
1. L-Aspartate => Iminoaspartate. L-Aspartate + Oxygen <=> Iminoaspartate + Hydrogen peroxide (R00481, EC 1.4.3.16). Catalysed by L-aspartate oxidase: O3M_06580.
2. Iminoaspartate => Quinolinate. Quinolinate + 2 H2O + Orthophosphate <=> Iminoaspartate + Glycerone phosphate (R04292, EC 2.5.1.72). Catalysed by quinolinate synthase: O3M_17900.
3. Quinolinate => Nicotinate D-ribonucleotide. Nicotinate D-ribonucleotide + Diphosphate + CO2 <=> Quinolinate + 5-Phospho-alpha-D-ribose 1-diphosphate (R03348, EC 2.4.2.19). Catalysed by nicotinate-nucleotide pyrophosphorylase (carboxylating): O3M_20920.
4. Nicotinate D-ribonucleotide => Deamino-NAD+. ATP + Nicotinate D-ribonucleotide <=> Diphosphate + Deamino-NAD+ (R03005, EC 2.7.7.18). Catalysed by nicotinate-nucleotide adenylyltransferase: nadD (O3M_18375).
5. Deamino-NAD+ => NAD+. ATP + Deamino-NAD+ + Ammonia <=> AMP + Diphosphate + NAD+ (R00189, EC 6.3.1.5). Catalysed by NAD+ synthase: nadE (O3M_11245).

## Reaction sequence 14
1. L-Valine <=> 3-Methyl-2-oxobutanoic acid. L-Valine + 2-Oxoglutarate <=> 3-Methyl-2-oxobutanoic acid + L-Glutamate (R01214, EC 2.6.1.42). Catalysed by branched-chain amino acid aminotransferase: O3M_24935.
2. 3-Methyl-2-oxobutanoic acid => 2-Dehydropantoate. 5,10-Methylenetetrahydrofolate + 3-Methyl-2-oxobutanoic acid + H2O <=> Tetrahydrofolate + 2-Dehydropantoate (R01226, EC 2.1.2.11). Catalysed by 3-methyl-2-oxobutanoate hydroxymethyltransferase: panB (O3M_20795).
3. 2-Dehydropantoate => (R)-Pantoate. (R)-Pantoate + NADP+ <=> 2-Dehydropantoate + NADPH + H+ (R02472, EC 1.1.1.169). Catalysed by 2-dehydropantoate 2-reductase: O3M_19365.
4. New starting compound: L-Aspartate => beta-Alanine. L-Aspartate <=> beta-Alanine + CO2 (R00489, EC 4.1.1.11). Catalysed by aspartate 1-decarboxylase: O3M_20810.
5. (R)-Pantoate + beta-Alanine => Pantothenate. ATP + (R)-Pantoate + beta-Alanine <=> AMP + Diphosphate + Pantothenate (R02473, EC 6.3.2.1). Catalysed by pantoate--beta-alanine ligase: panC (O3M_20800).

## Reaction sequence 15
1. Pantothenate => D-4'-Phosphopantothenate. ATP + Pantothenate <=> ADP + D-4'-Phosphopantothenate (R03018, EC 2.7.1.33). Catalysed by type I pantothenate kinase: O3M_23890.
2. D-4'-Phosphopantothenate => (R)-4'-Phosphopantothenoyl-L-cysteine. CTP + D-4'-Phosphopantothenate + L-Cysteine <=> CMP + Diphosphate + (R)-4'-Phosphopantothenoyl-L-cysteine (R04231, EC 6.3.2.5). Catalysed by phosphopantothenoylcysteine decarboxylase / phosphopantothenate---cysteine ligase: O3M_00675.
3. (R)-4'-Phosphopantothenoyl-L-cysteine => Pantetheine 4'-phosphate. (R)-4'-Phosphopantothenoyl-L-cysteine <=> Pantetheine 4'-phosphate + CO2 (R03269, EC 4.1.1.36). Catalysed by phosphopantothenoylcysteine decarboxylase / phosphopantothenate---cysteine ligase: O3M_00675.
4. Pantetheine 4'-phosphate => Dephospho-CoA. ATP + Pantetheine 4'-phosphate <=> Diphosphate + Dephospho-CoA (R03035, EC 2.7.7.3). Catalysed by pantetheine-phosphate adenylyltransferase: coaD (O3M_00700).
5. Dephospho-CoA => CoA. ATP + Dephospho-CoA <=> ADP + CoA (R00130, EC 2.7.1.24). Catalysed by dephospho-CoA kinase: coaE (O3M_20945).

## Reaction sequence 16
1. Pimeloyl-[acyl-carrier protein] => 8-Amino-7-oxononanoate. Pimeloyl-[acyl-carrier protein] + L-Alanine <=> 8-Amino-7-oxononanoate + Acyl-carrier protein + CO2 (R10124, EC 2.3.1.47). Catalysed by 8-amino-7-oxononanoate synthase: O3M_17455.
2. New starting compound: Pimeloyl-CoA => 8-Amino-7-oxononanoate. Pimeloyl-CoA + L-Alanine <=> 8-Amino-7-oxononanoate + CoA + CO2 (R03210, EC 2.3.1.47). Catalysed by 8-amino-7-oxononanoate synthase: O3M_17455.
3. 8-Amino-7-oxononanoate => 7,8-Diaminononanoate. S-Adenosyl-L-methionine + 8-Amino-7-oxononanoate <=> S-Adenosyl-4-methylthio-2-oxobutanoate + 7,8-Diaminononanoate (R03231, EC 2.6.1.62). Catalysed by adenosylmethionine---8-amino-7-oxononanoate aminotransferase: O3M_17465.
4. 7,8-Diaminononanoate => Dethiobiotin. ATP + 7,8-Diaminononanoate + CO2 <=> ADP + Orthophosphate + Dethiobiotin (R03182, EC 6.3.3.3). Catalysed by dethiobiotin synthetase: O3M_12240, bioD (O3M_17445).
5. Dethiobiotin => Biotin. Dethiobiotin + Sulfur donor + 2 S-Adenosyl-L-methionine + 2 e- + 2 H+ <=> Biotin + 2 L-Methionine + 2 5'-Deoxyadenosine (R01078, EC 2.8.1.6). Catalysed by biotin synthase: O3M_17460.

## Reaction sequence 17
1. GTP => (8S)-3',8-Cyclo-7,8-dihydroguanosine 5'-triphosphate. GTP + S-Adenosyl-L-methionine + Reduced acceptor <=> (8S)-3',8-Cyclo-7,8-dihydroguanosine 5'-triphosphate + 5'-Deoxyadenosine + L-Methionine + Acceptor (R09394, EC 4.1.99.22). Catalysed by GTP 3',8-cyclase: moaA (O3M_17425).
2. (8S)-3',8-Cyclo-7,8-dihydroguanosine 5'-triphosphate => Precursor Z. (8S)-3',8-Cyclo-7,8-dihydroguanosine 5'-triphosphate + H2O <=> Precursor Z + Diphosphate (R11372, EC 4.6.1.17). Catalysed by cyclic pyranopterin monophosphate synthase: moaC (O3M_17415).
3. Precursor Z => Molybdopterin. Precursor Z + 2 Thiocarboxy-[sulfur-carrier protein] <=> Molybdopterin + 2 Sulfur-carrier protein (R09395, EC 2.8.1.12). Catalysed by molybdopterin synthase catalytic subunit: moaE (O3M_17405).
4. Molybdopterin => Adenylated molybdopterin. ATP + Molybdopterin <=> Diphosphate + Adenylated molybdopterin (R09726, EC 2.7.7.75). Catalysed by molybdopterin adenylyltransferase: O3M_17420; molybdopterin adenylyltransferase: mogA (O3M_21395).
5. Adenylated molybdopterin => Molybdoenzyme molybdenum cofactor. Adenylated molybdopterin + Molybdate <=> Molybdoenzyme molybdenum cofactor + AMP + H2O (R09735, EC 2.10.1.1). Catalysed by molybdopterin molybdotransferase: O3M_17185.

## Reaction sequence 18
1. IMP => N6-(1,2-Dicarboxyethyl)-AMP. GTP + IMP + L-Aspartate <=> GDP + Orthophosphate + N6-(1,2-Dicarboxyethyl)-AMP (R01135, EC 6.3.4.4). Catalysed by adenylosuccinate synthase: O3M_22665.
2. N6-(1,2-Dicarboxyethyl)-AMP => AMP. N6-(1,2-Dicarboxyethyl)-AMP <=> Fumarate + AMP (R01083, EC 4.3.2.2). Catalysed by adenylosuccinate lyase: O3M_14880.
3. AMP => ADP. ATP + AMP <=> 2 ADP (R00127, EC 2.7.4.3). Catalysed by adenylate kinase: adk (O3M_19095).
4. ADP => ATP. ATP + NDP <=> ADP + Nucleoside triphosphate (R00331, EC 2.7.4.6). Catalysed by nucleoside-diphosphate kinase: ndk.

## Reaction sequence 19
1. Octanoyl-[acp] => [Lipoyl-carrier protein E2]-N6-octanoyl-L-lysine. Octanoyl-[acp] + Lipoyl-carrier protein E2 <=> [Lipoyl-carrier protein E2]-N6-octanoyl-L-lysine + Acyl-carrier protein (R12427, EC 2.3.1.181). Catalysed by lipoyl(octanoyl) transferase: O3M_18420.
2. [Lipoyl-carrier protein E2]-N6-octanoyl-L-lysine => Enzyme N6-(dihydrolipoyl)lysine. [Lipoyl-carrier protein E2]-N6-octanoyl-L-lysine + [Fe-S] cluster scaffold protein carrying a [4Fe-4S]2+ cluster + 2 S-Adenosyl-L-methionine + 2 Reduced [2Fe-2S] ferredoxin + 8 H+ <=> Enzyme N6-(dihydrolipoyl)lysine + [Fe-S] cluster scaffold protein + 2 Hydrogen sulfide + 4 Fe2+ + 2 L-Methionine + 2 5'-Deoxyadenosine + 2 Oxidized [2Fe-2S] ferredoxin (R12423, EC 2.8.1.8). Catalysed by lipoyl synthase: O3M_18435.
3. From the substrate of step 1: Octanoyl-[acp] => [Glycine cleavage system H]-N6-octanoyl-L-lysine. Octanoyl-[acp] + Glycine cleavage system H <=> [Glycine cleavage system H]-N6-octanoyl-L-lysine + Acyl-carrier protein (R12428, EC 2.3.1.181). Catalysed by lipoyl(octanoyl) transferase: O3M_18420.
4. [Glycine cleavage system H]-N6-octanoyl-L-lysine => Dihydrolipoylprotein. [Glycine cleavage system H]-N6-octanoyl-L-lysine + [Fe-S] cluster scaffold protein carrying a [4Fe-4S]2+ cluster + 2 S-Adenosyl-L-methionine + 2 Reduced [2Fe-2S] ferredoxin + 8 H+ <=> Dihydrolipoylprotein + [Fe-S] cluster scaffold protein + 2 Hydrogen sulfide + 4 Fe2+ + 2 L-Methionine + 2 5'-Deoxyadenosine + 2 Oxidized [2Fe-2S] ferredoxin (R12424, EC 2.8.1.8). Catalysed by lipoyl synthase: O3M_18435.

## Reaction sequence 20
1. L-Glutamate => gamma-L-Glutamyl-L-cysteine. ATP + L-Glutamate + L-Cysteine <=> ADP + Orthophosphate + gamma-L-Glutamyl-L-cysteine (R00894, EC 6.3.2.2). Catalysed by glutamate---cysteine ligase: O3M_06160.
2. gamma-L-Glutamyl-L-cysteine => Glutathione. ATP + gamma-L-Glutamyl-L-cysteine + Glycine <=> ADP + Orthophosphate + Glutathione (R00497, EC 6.3.2.3). Catalysed by glutathione synthase: O3M_04760.

## Reaction sequence 21 (genes listed for only part of it)
1. Cob(II)yrinate a,c diamide => Adenosyl cobyrinate a,c diamide. 2 ATP + 2 Cob(II)yrinate a,c diamide + [Reduced NADPH---hemoprotein reductase] <=> 2 Triphosphate + 2 Adenosyl cobyrinate a,c diamide + [Oxidized NADPH---hemoprotein reductase] (R12184, EC 2.5.1.17). Catalysed by cob(I)alamin adenosyltransferase: O3M_13980.
2. Adenosyl cobyrinate a,c diamide => Adenosyl cobyrinate hexaamide. Reaction R05225. No gene is listed for this step.
3. Adenosyl cobyrinate hexaamide => Adenosyl cobinamide. Reaction R07302. No gene is listed for this step.
4. Adenosyl cobinamide => Adenosyl cobinamide phosphate. Adenosyl cobinamide + ATP <=> Adenosyl cobinamide phosphate + ADP (R05221, EC 2.7.1.156). Catalysed by adenosylcobinamide kinase / adenosylcobinamide-phosphate guanylyltransferase: cobU (O3M_09570). Alternatively: Adenosyl cobinamide + GTP <=> Adenosyl cobinamide phosphate + GDP (R06558, EC 2.7.1.156). Catalysed by adenosylcobinamide kinase / adenosylcobinamide-phosphate guanylyltransferase: cobU.
5. Adenosyl cobinamide phosphate => Adenosine-GDP-cobinamide. Adenosyl cobinamide phosphate + GTP <=> Adenosine-GDP-cobinamide + Diphosphate (R05222, EC 2.7.7.62). Catalysed by adenosylcobinamide kinase / adenosylcobinamide-phosphate guanylyltransferase: cobU.
6. New starting compound: Dimethylbenzimidazole => N1-(5-Phospho-alpha-D-ribosyl)-5,6-dimethylbenzimidazole. Nicotinate D-ribonucleotide + Dimethylbenzimidazole <=> Nicotinate + N1-(5-Phospho-alpha-D-ribosyl)-5,6-dimethylbenzimidazole + H+ (R04148, EC 2.4.2.21). Catalysed by nicotinate-nucleotide--dimethylbenzimidazole phosphoribosyltransferase: cobT (O3M_09580).
7. N1-(5-Phospho-alpha-D-ribosyl)-5,6-dimethylbenzimidazole => alpha-Ribazole. N1-(5-Phospho-alpha-D-ribosyl)-5,6-dimethylbenzimidazole + H2O <=> alpha-Ribazole + Orthophosphate (R04594, EC 3.1.3.73). Catalysed by alpha-ribazole phosphatase: O3M_18380.
8. Adenosine-GDP-cobinamide + alpha-Ribazole => Cobamide coenzyme. Cobamide coenzyme + GMP <=> Adenosine-GDP-cobinamide + alpha-Ribazole (R05223, EC 2.7.8.26). Catalysed by adenosylcobinamide-GDP ribazoletransferase: cobS (O3M_09575).

## Reaction sequence 22 (genes listed for only part of it)
1. Tetrahydrofolate => 5,10-Methylenetetrahydrofolate. 5,10-Methylenetetrahydrofolate + Glycine + H2O <=> Tetrahydrofolate + L-Serine (R00945, EC 2.1.2.1). Catalysed by glycine hydroxymethyltransferase: glyA (O3M_06705).
2. 5,10-Methylenetetrahydrofolate <=> 5,10-Methenyltetrahydrofolate. 5,10-Methylenetetrahydrofolate + NADP+ <=> 5,10-Methenyltetrahydrofolate + NADPH (R01220, EC 1.5.1.5). Catalysed by methylenetetrahydrofolate dehydrogenase (NADP+) / methenyltetrahydrofolate cyclohydrolase: O3M_18830.
3. 5,10-Methenyltetrahydrofolate <=> 10-Formyltetrahydrofolate. 5,10-Methenyltetrahydrofolate + H2O <=> 10-Formyltetrahydrofolate + H+ (R01655, EC 3.5.4.9). Catalysed by methylenetetrahydrofolate dehydrogenase (NADP+) / methenyltetrahydrofolate cyclohydrolase: O3M_18830.
4. 10-Formyltetrahydrofolate => Tetrahydrofolate. Reaction R00943. No gene is listed for this step.

## Further reactions
- Hydrogenobyrinate a,c diamide => Cob(II)yrinate a,c diamide. Hydrogenobyrinate a,c diamide + Cobalt ion + ATP + H2O <=> Cob(II)yrinate a,c diamide + Orthophosphate + ADP + H+ (R05227, EC 6.6.1.2). Catalysed by cobaltochelatase CobS: O3M_25964.
- Coproporphyrin III => Fe-coproporphyrin III. Fe-coproporphyrin III + 2 H+ <=> Coproporphyrin III + Fe2+ (R11329, EC 4.99.1.9). Catalysed by protoporphyrin/coproporphyrin ferrochelatase: hemH.
- D-Fructose 6-phosphate => D-Mannose 6-phosphate. D-Mannose 6-phosphate <=> D-Fructose 6-phosphate (R00772, EC 5.3.1.8). Catalysed by mannose-6-phosphate isomerase: O3M_12135.
- D-Glucose 1-phosphate => UDP-glucose. UTP + D-Glucose 1-phosphate <=> Diphosphate + UDP-glucose (R00289, EC 2.7.7.9). Catalysed by UTP--glucose-1-phosphate uridylyltransferase: O3M_09185, O3M_14450.
- UDP-glucose => UDP-glucuronate. UDP-glucose + H2O + 2 NAD+ <=> UDP-glucuronate + 2 NADH + 2 H+ (R00286, EC 1.1.1.22). Catalysed by UDPglucose 6-dehydrogenase: O3M_09240.
- beta-D-Glucuronoside => D-Glucuronate. H2O + beta-D-Glucuronoside <=> D-Glucuronate + Alcohol (R01478, EC 3.2.1.31). Catalysed by beta-glucuronidase: O3M_12115.
- Thiamin monophosphate => Thiamine. Thiamin monophosphate + H2O <=> Thiamine + Orthophosphate (R02135, EC 3.1.3.1). Catalysed by alkaline phosphatase: O3M_19580.
- 8-Amino-7-(carboxyamino)nonanoate => Dethiobiotin. 8-Amino-7-(carboxyamino)nonanoate + ATP <=> Dethiobiotin + ADP + Orthophosphate (R12934, EC 6.3.3.3). Catalysed by dethiobiotin synthetase: O3M_12240, bioD.
- Chorismate => 4-Amino-4-deoxychorismate. Chorismate + L-Glutamine <=> 4-Amino-4-deoxychorismate + L-Glutamate (R01716, EC 2.6.1.85). Catalysed by para-aminobenzoate synthetase component II: O3M_02310; para-aminobenzoate synthetase component I: pabB (O3M_10860).
- 4-Amino-4-deoxychorismate => 4-Aminobenzoate. 4-Amino-4-deoxychorismate <=> 4-Aminobenzoate + Pyruvate (R05553, EC 4.1.3.38). Catalysed by 4-amino-4-deoxychorismate lyase: O3M_15055.
- Phylloquinone => Phylloquinol. Phylloquinone + NADH + H+ <=> Phylloquinol + NAD+ (R03816, EC 1.6.5.2). Catalysed by NAD(P)H dehydrogenase (quinone): O3M_16300; NAD(P)H dehydrogenase (quinone): O3M_22480.
- Heme => Heme O. Heme + H2O + trans,trans-Farnesyl diphosphate <=> Heme O + Diphosphate (R07411, EC 2.5.1.141). Catalysed by heme o synthase: O3M_19335.
- GTP => 7,8-Dihydroneopterin 3'-triphosphate. GTP + H2O <=> 7,8-Dihydroneopterin 3'-triphosphate + Formate (R00424, EC 3.5.4.16). Catalysed by GTP cyclohydrolase IA: folE.
- 7,8-Dihydroneopterin 3'-triphosphate => 6-Pyruvoyltetrahydropterin. 7,8-Dihydroneopterin 3'-triphosphate <=> 6-Pyruvoyltetrahydropterin + Triphosphate (R04286, EC 4.2.3.12). Catalysed by 6-pyruvoyltetrahydropterin/6-carboxytetrahydropterin synthase: O3M_05740.
- 4-Methyl-5-(2-phosphooxyethyl)thiazole + 4-Amino-5-hydroxymethyl-2-methylpyrimidine diphosphate => Thiamin monophosphate. 4-Amino-5-hydroxymethyl-2-methylpyrimidine diphosphate + 4-Methyl-5-(2-phosphooxyethyl)thiazole <=> Diphosphate + Thiamin monophosphate (R03223, EC 2.5.1.3). Catalysed by thiamine-phosphate pyrophosphorylase: O3M_23810.
- Menaquinone => Menaquinol. Menaquinone + H+ + NADH <=> Menaquinol + NAD+ (R02964, EC 1.6.5.2). Catalysed by NAD(P)H dehydrogenase (quinone): O3M_16300; NAD(P)H dehydrogenase (quinone): O3M_22480.
- NAD+ => NADP+. ATP + NAD+ <=> ADP + NADP+ (R00104, EC 2.7.1.23). Catalysed by NAD+ kinase: O3M_06405.
- Dihydrofolate <=> Folate. Dihydrofolate + NAD+ <=> Folate + NADH + H+ (R02235, EC 1.5.1.3). Catalysed by dihydrofolate reductase: folA, O3M_25824.
- Folate => Tetrahydrofolate. Tetrahydrofolate + 2 NAD+ <=> Folate + 2 NADH + 2 H+ (R00937, EC 1.5.1.3). Catalysed by dihydrofolate reductase: folA, O3M_25824.
- Tetrahydrofolate <=> THF-L-glutamate. ATP + Tetrahydrofolate + L-Glutamate <=> ADP + Orthophosphate + THF-L-glutamate (R00942, EC 6.3.2.17). Catalysed by dihydrofolate synthase / folylpolyglutamate synthase: O3M_07870.
- Folate => Tetrahydrofolate. Tetrahydrofolate + 2 NADP+ <=> Folate + 2 NADPH + 2 H+ (R00940, EC 1.5.1.3). Catalysed by dihydrofolate reductase: folA, O3M_25824.
- Dihydrofolate <=> Folate. Dihydrofolate + NADP+ <=> Folate + NADPH + H+ (R02236, EC 1.5.1.3). Catalysed by dihydrofolate reductase: folA, O3M_25824.
- 4-Amino-5-hydroxymethyl-2-methylpyrimidine => 4-Amino-2-methyl-5-(phosphooxymethyl)pyrimidine. ATP + 4-Amino-5-hydroxymethyl-2-methylpyrimidine <=> ADP + 4-Amino-2-methyl-5-(phosphooxymethyl)pyrimidine (R03471, EC 2.7.1.49). Catalysed by hydroxymethylpyrimidine/phosphomethylpyrimidine kinase: O3M_08895.
- 5-(2-Hydroxyethyl)-4-methylthiazole => 4-Methyl-5-(2-phosphooxyethyl)thiazole. ATP + 5-(2-Hydroxyethyl)-4-methylthiazole <=> ADP + 4-Methyl-5-(2-phosphooxyethyl)thiazole (R04448, EC 2.7.1.50). Catalysed by hydroxyethylthiazole kinase: O3M_08890.
- Enzyme N6-(dihydrolipoyl)lysine <=> Enzyme N6-(lipoyl)lysine. Enzyme N6-(dihydrolipoyl)lysine + NAD+ <=> Enzyme N6-(lipoyl)lysine + NADH + H+ (R07618, EC 1.8.1.4). Catalysed by dihydrolipoyl dehydrogenase: O3M_20885.
- Pyridoxal <=> Pyridoxal phosphate. ATP + Pyridoxal <=> ADP + Pyridoxal phosphate (R00174, EC 2.7.1.35). Catalysed by pyridoxine kinase: pdxK (O3M_07360), O3M_12015.
- L-Methionine => S-Adenosyl-L-methionine. Orthophosphate + Diphosphate + S-Adenosyl-L-methionine <=> ATP + L-Methionine + H2O (R00177, EC 2.5.1.6). Catalysed by S-adenosylmethionine synthetase: O3M_04785.
- Nicotinamide => Nicotinate. Nicotinamide + H2O <=> Nicotinate + Ammonia (R01268, EC 3.5.1.19). Catalysed by nicotinamidase/pyrazinamidase: O3M_11090.
- Nicotinate => Nicotinate D-ribonucleotide. Nicotinate D-ribonucleotide + Diphosphate + ADP + Orthophosphate <=> Nicotinate + 5-Phospho-alpha-D-ribose 1-diphosphate + ATP + H2O + H+ (R01724, EC 6.3.4.21). Catalysed by nicotinate phosphoribosyltransferase: O3M_16660.
- Cob(I)alamin => Cobamide coenzyme. ATP + Cob(I)alamin <=> Triphosphate + Cobamide coenzyme (R01492, EC 2.5.1.154, 2.5.1.17). Catalysed by ethanolamine utilization cobalamin adenosyltransferase: O3M_07200; cob(I)alamin adenosyltransferase: O3M_13980.
- Pyridoxine <=> Pyridoxine phosphate. ATP + Pyridoxine <=> ADP + Pyridoxine phosphate (R01909, EC 2.7.1.35). Catalysed by pyridoxine kinase: pdxK, O3M_12015.
- L-Cysteine => [Enzyme]-S-sulfanylcysteine. [Enzyme]-cysteine + L-Cysteine <=> [Enzyme]-S-sulfanylcysteine + L-Alanine (R07460, EC 2.8.1.7). Catalysed by cysteine desulfurase: O3M_06810.
- Octanoic acid => [Lipoyl-carrier protein E2]-N6-octanoyl-L-lysine. ATP + Octanoic acid + Lipoyl-carrier protein E2 <=> [Lipoyl-carrier protein E2]-N6-octanoyl-L-lysine + AMP + Diphosphate (R12429, EC 6.3.1.20). Catalysed by lipoate---protein ligase: lplA (O3M_21515).
- 7,8-Dihydrobiopterin => Tetrahydrobiopterin. Tetrahydrobiopterin + NADP+ <=> 7,8-Dihydrobiopterin + NADPH + H+ (R11765, EC 1.5.1.3). Catalysed by dihydrofolate reductase: folA, O3M_25824.
- THF-polyglutamate <=> THF-polyglutamate. ATP + THF-polyglutamate(n) + L-Glutamate <=> ADP + Orthophosphate + THF-polyglutamate(n+1) (R04241, EC 6.3.2.17). Catalysed by dihydrofolate synthase / folylpolyglutamate synthase: O3M_07870.

## Other genes on the map
- O3M_03190: lipid carrier protein [K24843]

The pathway described above: Biosynthesis of cofactors - Escherichia coli O104:H4 2009EL-2050 (EAEC)
KEGG pathway esm01240

## Modules complete in this genome
- Riboflavin biosynthesis, plants and bacteria, GTP => riboflavin/FMN/FAD (M00125)
- Tetrahydrofolate biosynthesis, GTP => THF (M00126)
- Thiamine biosynthesis, prokaryotes, AIR (+ DXP/tyrosine) => TMP/TPP (M00127)
- Adenine ribonucleotide biosynthesis, IMP => ADP,ATP (M00049)
- De novo pyrimidine biosynthesis, glutamine (+ PRPP) => UMP (M00051)
- Pyrimidine ribonucleotide biosynthesis, UMP => UDP/UTP,CDP/CTP (M00052)
- NAD biosynthesis, aspartate => quinolinate => NAD (M00115)
- Menaquinone biosynthesis, chorismate (+ polyprenyl-PP) => menaquinol (M00116)
- Ubiquinone biosynthesis, prokaryotes, chorismate (+ polyprenyl-PP) => ubiquinol (M00117)
- Glutathione biosynthesis, glutamate => glutathione (M00118)
- Pantothenate biosynthesis, valine/L-aspartate => pantothenate (M00119)
- Coenzyme A biosynthesis, pantothenate => CoA (M00120)
- Heme biosynthesis, plants and bacteria, glutamate => heme (M00121)
- Biotin biosynthesis, pimeloyl-ACP/CoA => biotin (M00123)
- Pyridoxal phosphate biosynthesis, erythrose-4P => pyridoxal-P (M00124)
- Pimeloyl-ACP biosynthesis, BioC-BioH pathway, malonyl-ACP => pimeloyl-ACP (M00572)
- Siroheme biosynthesis, glutamyl-tRNA => siroheme (M00846)
- Lipoic acid biosynthesis, plants and bacteria, octanoyl-ACP => dihydrolipoyl-E2/H (M00881)
- Molybdenum cofactor biosynthesis, GTP => molybdenum cofactor (M00880)
- Ubiquinone biosynthesis, O2-independent, prokaryotes, chorismate (+ polyprenyl-PP) => ubiquinol (M00989)
